One subsystem of AGORA2 Streptococcus pneumoniae 6963 05, a genome-scale metabolic model of Streptococcus pneumoniae 6963 05, version 2.01: 9 reactions and 1 gene.

1. 1-deoxy-D-xylulose 5-phosphate synthase, EC 4.1.3.37
   Glyceraldehyde 3-phosphate + H+ + Pyruvate -> CO2 + 1-deoxy-D-xylulose 5-phosphate  (cytosol)

2. 1-deoxy-D-xylulose reductoisomerase, EC 1.1.1.267
   1-deoxy-D-xylulose 5-phosphate + H+ + NADPH -> 2-C-methyl-D-erythritol 4-phosphate + NADP+  (cytosol)

3. 2-C-methyl-D-erythritol 4-phosphate cytidylyltransferase, EC 2.7.7.60
   2-C-methyl-D-erythritol 4-phosphate + CTP + H+ -> 4-(cytidine 5-diphospho)-2-C-methyl-D-erythritol + Diphosphate  (cytosol)
   Genes: SPAR124_RS08960

4. 4-(cytidine 5-diphospho)-2-C-methyl-D-erythritol kinase, EC 2.7.1.148
   4-(cytidine 5-diphospho)-2-C-methyl-D-erythritol + ATP -> 2-phospho-4-(cytidine 5-diphospho)-2-C-methyl-D-erythritol + ADP + H+  (cytosol)

5. 2-C-methyl-D-erythritol 2,4-cyclodiphosphate synthase, EC 4.6.1.12
   2-phospho-4-(cytidine 5-diphospho)-2-C-methyl-D-erythritol -> 2-C-methyl-D-erythritol 2,4-cyclodiphosphate + CMP  (cytosol)

6. 2C-methyl-D-erythritol 2,4 cyclodiphosphate dehydratase, EC 1.17.7.1
   2-C-methyl-D-erythritol 2,4-cyclodiphosphate + NADH -> 1-hydroxy-2-methyl-2-(E)-butenyl 4-diphosphate + H2O + NAD+  (cytosol)

7. 1-hydroxy-2-methyl-2-(E)-butenyl 4-diphosphate reductase (dmpp), EC 1.17.1.2
   1-hydroxy-2-methyl-2-(E)-butenyl 4-diphosphate + H+ + NADH -> Dimethylallyl diphosphate + H2O + NAD+  (cytosol)

8. prenyl transferase, EC 2.5.1.30
   Farnesyl diphosphate + 4 Isopentenyl diphosphate -> all-trans-Heptaprenyl diphosphate + 4 Diphosphate  (cytosol)

9. all-trans-Heptaprenyltransferase, EC 2.5.1.90
   all-trans-Heptaprenyl diphosphate + Isopentenyl diphosphate -> all-trans-Octaprenyl diphosphate + Diphosphate  (cytosol)

Subsystem: Terpenoid backbone biosynthesis